One subsystem of Lactobacillus acidipiscis strain JCM 10692 (Tjmoutinho/Lactobacillus), a genome-scale metabolic model of Ligilactobacillus acidipiscis: 10 reactions and 22 genes.
The model file names no subsystems; reactions are grouped by the subsystem or pathway that their identifiers have in BiGG, VMH, KEGG or MetaCyc, so a group may be only a fragment of its pathway.

reaction | equation | compartment | EC | gene rule | PMID
(R)-Lactate:ferricytochrome-c 2-oxidoreductase | 2 Cytochrome c3+ + D-Lactate <=> Pyruvate + 2 H+ + 2 Cytochrome c2+ | cytosol | 1.1.2.4 | 89059_._4_._peg_._211 or 89059_._4_._peg_._2317 or 89059_._4_._peg_._527 or 89059_._4_._peg_._528 | -
Pyruvate:oxygen 2-oxidoreductase (phosphorylating) | O2 + Phosphate + Pyruvate + H+ => CO2 + H2O2 + Acetylphosphate | cytosol | 1.2.3.3 | 89059_._4_._peg_._1158 or 89059_._4_._peg_._1420 or 89059_._4_._peg_._1421 or 89059_._4_._peg_._64 or 89059_._4_._peg_._65 | -
diphosphate:acetate phosphotransferase | PPi + Acetate <=> Phosphate + Acetylphosphate | cytosol | 2.7.2.12 | 89059_._4_._peg_._1537 or 89059_._4_._peg_._1539 | -
ATP:pyruvate,water phosphotransferase | H2O + ATP + Pyruvate => Phosphate + AMP + Phosphoenolpyruvate + 3 H+ | cytosol | 2.7.9.2 | 89059_._4_._peg_._2032 or 89059_._4_._peg_._2094 | -
(R)-Lactate:NAD+ oxidoreductase | NAD + D-Lactate <=> NADH + Pyruvate + H+ | cytosol | 1.1.1.28 | (89059_._4_._peg_._211 or 89059_._4_._peg_._2317 or 89059_._4_._peg_._527 or 89059_._4_._peg_._528) or (89059_._4_._peg_._211 or 89059_._4_._peg_._2317 or 89059_._4_._peg_._527 or 89059_._4_._peg_._528) | -
(S)-Lactate:ferricytochrome-c 2-oxidoreductase | 2 Cytochrome c3+ + L-Lactate <=> Pyruvate + 2 H+ + 2 Cytochrome c2+ | cytosol | 1.1.2.3 | 89059_._4_._peg_._101 or 89059_._4_._peg_._978 | -
Acetyl-CoA:formate C-acetyltransferase | Acetyl-CoA + Formate <=> CoA + Pyruvate | cytosol | 2.3.1.54 | (89059_._4_._peg_._2437 or 89059_._4_._peg_._467) or (89059_._4_._peg_._2438 or 89059_._4_._peg_._468) | -
oxaloacetate carboxy-lyase (pyruvate-forming) | Oxaloacetate + H+ => CO2 + Pyruvate | cytosol | 1.1.1.38, 1.1.1.40, 4.1.1.112 | 89059_._4_._peg_._2304 | -
(S)-malate:NAD+ oxidoreductase (decarboxylating) | NAD + L-Malate => NADH + CO2 + Pyruvate | cytosol | 1.1.1.38, 1.1.1.39 | 89059_._4_._peg_._2510 | -
(S)-lactate acetaldehyde-lyase (formate-forming) | L-Lactate <=> Formate + Acetaldehyde | cytosol | 4.1.2.36 | 89059_._4_._peg_._2137 | -

Subsystem: Pyruvate metabolism